Pentose and glucuronate interconversions in Streptococcus agalactiae GB00924
Subsystem of AGORA2 Streptococcus agalactiae GB00924, a genome-scale metabolic model of Streptococcus agalactiae GB00924, version 2.01. It holds 19 reactions and 24 genes.

- D-Arabinonate <=> 2-Dehydro-3-deoxy-D-xylonate + H2O in the cytosol. D-Arabinonate hydro-lyase, encoded by WP_001270881.1.
- L-arabinitol + NADP+ <=> L-arabinose + H+ + NADPH in the cytosol. L-arabinitol:NADP oxidoreductase (EC 1.1.1.21), encoded by SAG0361_RS111950.
- L-arabinose <=> L-Ribulose in the cytosol. L-arabinose isomerase (EC 5.3.1.4), encoded by SAG0361_RS112890 or WP_001294263.1 or SAG0361_RS112720.
- 2-Deoxy-D-gluconate + NAD+ <=> 3-Dehydro-2-deoxy-D-gluconate + H+ + NADH in the cytosol. 2-deoxy-D-gluconate 3-dehydrogenase, encoded by SAG0361_RS118385.
- D-gluconate + NAD+ <=> 5-Dehydro-D-gluconate + H+ + NADH in the cytosol. D-Gluconate:NAD+ 5-oxidoreductase, encoded by dhuD [WP_000139173.1].
- gamma-D-Galactonolactone + H2O <=> D-Galactonate + H+ in the cytosol. D-Galactono-1,4-lactone hydroxyacylhydrolase, encoded by WP_000240202.1.
- ATP + D-Galacturonate <=> ADP + D-Galacturonate 1-phosphate in the cytosol. ATP:D-galacturonate 1-phosphotransferase, encoded by udk [WP_001227823.1].
- D-glucuronate <=> D-Fructuronate in the cytosol. glucuronate isomerase (D-glucuronate) (EC 5.3.1.12), encoded by SAG0361_RS116285 or WP_000143790.1.
- D-Mannonate + NAD+ <=> D-Fructuronate + H+ + NADH in the cytosol. Mannonate oxidoreductase (EC 1.1.1.57), encoded by SAG0361_RS116275.
- D-Galacturonate <=> D-Tagaturonate in the cytosol. glucuronate isomerase (D-galacturonate) (EC 5.3.1.12), encoded by SAG0361_RS116285 or WP_000143790.1.
- D-Mannonate => 2-Dehydro-3-deoxy-D-gluconate + H2O in the cytosol. D-mannonate hydrolyase (EC 4.2.1.8), encoded by SAG0361_RS116280 or WP_000426044.1.
- 2-Dehydro-3-deoxy-D-gluconate + ATP => 2-Dehydro-3-deoxy-D-gluconate 6-phosphate + ADP + H+ in the cytosol. 2-dehydro-3-deoxygluconokinase (EC 2.7.1.178, 2.7.1.45), encoded by (SAG0361_RS118395 or SAG0361_RS116305) or SAG0361_RS115615.
- 2-Dehydro-3-deoxy-D-gluconate + NAD+ <=> 2,5-Diketo-3-deoxy-D-gluconate + H+ + NADH in the cytosol. 2-deoxy-D-gluconate 3-dehydrogenase, encoded by SAG0361_RS118385.
- L-Ribulose 5-phosphate <=> L-Xylulose 5-phosphate in the cytosol. L-ribulose-5-phosphate 3-epimerase (EC 5.1.3.22, 5.-.-.-), encoded by 1154952.3.1511_38.peg.
- L-Ribulose 5-phosphate <=> D-xylulose 5-phosphate(2-) in the cytosol. L-ribulose-phosphate 4-epimerase (EC 5.1.3.4), encoded by WP_001129973.1 or SAG0361_RS120605.
- L-Xylulose 1-phosphate => Dihydroxyacetone phosphate + glycolaldehyde in the cytosol. Rhamnulose-1-phosphate aldolase (xylulose-1-phosphate) (EC 4.1.2.19), encoded by SAG0361_RS120550.
- Undecaprenyl phosphate + UDP-D-galactose(2-) <=> alpha-D-Galactosyl-diphosphoundecaprenol + UMP in the cytosol. UDP galactose:undecaprenyl-phosphate galactose phosphotransferase, encoded by SAG0361_RS110815.
- UDPglucose <=> H2O + UDP-4-dehydro-6-deoxy-D-glucose in the cytosol. UDP-glucose 4,6-hydro-lyase (UDP-4-dehydro-6-deoxy-D-glucose-forming), encoded by WP_000426044.1 or SAG0361_RS116280.
- aldehydo-D-xylose <=> D-xylulose in the cytosol. xylose isomerase (EC 5.3.1.5), encoded by SAG0361_RS116855 or QOR44_RS02235 [WP_000148892.1].

Genes: WP_001270881.1, SAG0361_RS111950, SAG0361_RS112890, WP_001294263.1, SAG0361_RS112720, SAG0361_RS118395, SAG0361_RS116305, SAG0361_RS115615, SAG0361_RS118385, dhuD, WP_000240202.1, udk, SAG0361_RS116285, WP_000143790.1, SAG0361_RS116275, SAG0361_RS116280, WP_000426044.1, 1154952.3.1511_38.peg, WP_001129973.1, SAG0361_RS120605, SAG0361_RS120550, SAG0361_RS110815, SAG0361_RS116855, QOR44_RS02235